GCF_018458805.1 (pascalaldo/bigg_models_data): Glycolysis / Gluconeogenesis
Organism: an organism or community that the file does not name
25 reactions and 39 genes.
The model file names no subsystems; reactions are grouped by the subsystem or pathway that their identifiers have in BiGG, VMH, KEGG or MetaCyc, so a group may be only a fragment of its pathway.

1. 6-phospho-beta-glucosidase, EC 3.2.1.86
   H2O + Salicin 6-phosphate ⇌ 2-(Hydroxymethyl)phenol + D-Glucose 6-phosphate  (cytosol)
   Genes: CLOINNGCF_018458805_10780

2. Glucose-6-phosphate phosphatase, EC 3.1.3.58, 3.1.3.9
   D-Glucose 6-phosphate + H2O → D-Glucose + Phosphate  (cytosol)
   Genes: CLOINNGCF_018458805_02795 or CLOINNGCF_018458805_12280 or CLOINNGCF_018458805_16825 or CLOINNGCF_018458805_22620

3. Aldose 1-epimerase (glucose)
   D-Glucose (glc__bD_c) ⇌ D-Glucose (glc__D_c)  (cytosol)
   Genes: CLOINNGCF_018458805_15510

4. GalMr_2
   Alpha D-glucose ⇌ D-Glucose  (cytosol)
   Genes: CLOINNGCF_018458805_00920

5. Hexokinase (D-glucose:ATP), EC 2.7.1.1, 2.7.1.2
   ATP + D-Glucose → ADP + D-Glucose 6-phosphate + H+  (cytosol)
   Genes: CLOINNGCF_018458805_02730 or CLOINNGCF_018458805_22710

6. Glucose-6-phosphate isomerase, EC 5.3.1.9
   D-Glucose 6-phosphate ⇌ D-Fructose 6-phosphate  (cytosol)
   Genes: CLOINNGCF_018458805_14945 or CLOINNGCF_018458805_17880

7. Glucose 6 phosphate isomerase, EC 5.3.1.9
   Beta D glucose 6 phosphate ⇌ D-Fructose 6-phosphate  (cytosol)
   Genes: CLOINNGCF_018458805_17880

8. Phosphofructokinase, EC 2.7.1.11
   ATP + D-Fructose 6-phosphate → ADP + D-Fructose 1,6-bisphosphate + H+  (cytosol)
   Genes: CLOINNGCF_018458805_02665 or CLOINNGCF_018458805_20710

9. Fructose-bisphosphate aldolase, EC 4.1.2.13
   D-Fructose 1,6-bisphosphate ⇌ Dihydroxyacetone phosphate + Glyceraldehyde 3-phosphate  (cytosol)
   Genes: CLOINNGCF_018458805_03790 or CLOINNGCF_018458805_11060 or CLOINNGCF_018458805_11390 or CLOINNGCF_018458805_11655 or CLOINNGCF_018458805_16275 or CLOINNGCF_018458805_19175 or CLOINNGCF_018458805_19235 or CLOINNGCF_018458805_19570

10. Triose-phosphate isomerase, EC 5.3.1.1
   Dihydroxyacetone phosphate ⇌ Glyceraldehyde 3-phosphate  (cytosol)
   Genes: CLOINNGCF_018458805_19430 or CLOINNGCF_018458805_19435

11. Glyceraldehyde-3-phosphate dehydrogenase, EC 1.2.1.12, 1.2.1.59
   Glyceraldehyde 3-phosphate + Nicotinamide adenine dinucleotide + Phosphate ⇌ 3-Phospho-D-glyceroyl phosphate + H+ + Nicotinamide adenine dinucleotide - reduced  (cytosol)
   Genes: CLOINNGCF_018458805_13470

12. Glyceraldehyde-3-phosphate dehydrogenase (NAD(P)+) (phosphorylating), EC 1.2.1.13, 1.2.1.59
   3-Phospho-D-glyceroyl phosphate + H+ + Nicotinamide adenine dinucleotide phosphate - reduced → Glyceraldehyde 3-phosphate + Nicotinamide adenine dinucleotide phosphate + Phosphate  (cytosol)
   Genes: CLOINNGCF_018458805_13470

13. Phosphoglycerate kinase, EC 2.7.2.3
   3-Phospho-D-glycerate + ATP ⇌ 3-Phospho-D-glyceroyl phosphate + ADP  (cytosol)
   Genes: CLOINNGCF_018458805_19435

14. Fructose-bisphosphatase, EC 3.1.3.11
   D-Fructose 1,6-bisphosphate + H2O → D-Fructose 6-phosphate + Phosphate  (cytosol)
   Genes: CLOINNGCF_018458805_00945

15. Glucose-6-phosphateisomerase,glycosome
   Alpha-D-glucose 6 phosphate ⇌ D-Fructose 6-phosphate  (cytosol)
   Genes: CLOINNGCF_018458805_17880

16. Enolase, EC 4.2.1.11
   D-Glycerate 2-phosphate ⇌ H2O + Phosphoenolpyruvate  (cytosol)
   Genes: CLOINNGCF_018458805_13530

17. Pyruvate kinase, EC 2.7.1.40
   ADP + H+ + Phosphoenolpyruvate → ATP + Pyruvate  (cytosol)
   Genes: CLOINNGCF_018458805_02670 or CLOINNGCF_018458805_06500

18. L-lactate dehydrogenase, EC 1.1.1.27
   L-Lactate + Nicotinamide adenine dinucleotide ⇌ H+ + Nicotinamide adenine dinucleotide - reduced + Pyruvate  (cytosol)
   Genes: CLOINNGCF_018458805_21545

19. Pyruvate-ferredoxin oxidoreductase, EC 1.2.7.1, 1.2.7.11
   Coenzyme A + 2 Oxidized ferredoxin + Pyruvate → Acetyl-CoA + CO2 + 2 Reduced ferredoxin + H+  (cytosol)
   Genes: CLOINNGCF_018458805_01050

20. Glucose-1-phosphatase, EC 3.1.3.10
   D-Glucose 1-phosphate + H2O → D-Glucose + Phosphate  (cytosol)
   Genes: CLOINNGCF_018458805_00945 or CLOINNGCF_018458805_05090 or CLOINNGCF_018458805_12280

21. Glucose-1-phosphate adenylyltransferase, EC 2.7.7.27
   ATP + D-Glucose 1-phosphate + H+ → ADPglucose + Diphosphate  (cytosol)
   Genes: CLOINNGCF_018458805_18485 or CLOINNGCF_018458805_19715 or CLOINNGCF_018458805_19720 or (CLOINNGCF_018458805_19715 and CLOINNGCF_018458805_19720)

22. Glucokinase/hexokinase (glc-A)
   ATP + Alpha D-glucose → ADP + Alpha-D-glucose 6 phosphate + H+  (cytosol)
   Genes: CLOINNGCF_018458805_22710

23. Phosphoglycerate mutase, EC 5.4.2.1, 5.4.2.11, 5.4.2.12
   D-Glycerate 2-phosphate ⇌ 3-Phospho-D-glycerate  (cytosol)
   Genes: CLOINNGCF_018458805_11620 or CLOINNGCF_018458805_16580 or CLOINNGCF_018458805_17750 or CLOINNGCF_018458805_20950

24. 1,4-alpha-glucan branching enzyme (glycogen -> bglycogen), EC 2.4.1.18
   Glycogen C6H10O5 → Branching glycogen  (cytosol)
   Genes: CLOINNGCF_018458805_00245

25. Glycogen debranching enzyme (bglycogen -> glycogen), EC 2.4.1.18
   Branching glycogen → Glycogen C6H10O5  (cytosol)